One subsystem of EMBL GEMs Loktanella vestfoldensis SMR4r, a genome-scale metabolic model of Loktanella vestfoldensis SMR4r: 18 reactions and 22 genes.
The model file names no subsystems; reactions are grouped by the subsystem or pathway that their identifiers have in BiGG, VMH, KEGG or MetaCyc, so a group may be only a fragment of its pathway.

- 2 H+ [cytosol] + 0.5 O2 [cytosol] + Ubiquinol-8 [cytosol] -> H2O [cytosol] + Ubiquinone-8 [cytosol] + 2 H+ [periplasm]. Cytochrome oxidase bd (ubiquinol-8: 2 protons) (periplasm), encoded by WP_087207731.1 and WP_087207733.1.
- Glycerol 3-phosphate + Ubiquinone-8 -> Dihydroxyacetone phosphate + Ubiquinol-8 in the cytosol. Glycerol-3-phosphate dehydrogenase (ubiquinone-8), encoded by WP_087206376.1.
- Ubiquinone-8 [cytosol] + D-Glucose [periplasm] + H2O [periplasm] -> Ubiquinol-8 [cytosol] + D-Gluconate [periplasm] + H+ [periplasm]. Glucose dehydrogenase (ubiquinone-8 as acceptor) (periplasm), encoded by WP_087213639.1.
- L-Lactate + Ubiquinone-8 -> Pyruvate + Ubiquinol-8 in the cytosol. L-Lactate dehydrogenase (ubiquinone) (EC 1.1.2.3), encoded by WP_087213068.1.
- H+ + NADH + Ubiquinone-8 -> NAD+ + Ubiquinol-8 in the cytosol. NADH dehydrogenase (ubiquinone-8 ), encoded by WP_087207808.1 or WP_087211051.1.
- H+ + NADPH + Ubiquinone-8 -> NADP+ + Ubiquinol-8 in the cytosol. NADPH Quinone Reductase (Ubiquinone-8), encoded by WP_087206393.1.
- NAD+ + NADPH -> NADH + NADP+ in the cytosol. NAD transhydrogenase (EC 1.6.1.3), encoded by WP_087207704.1 and WP_087207706.1.
- 2 H+ [cytosol] + Nitrate [cytosol] + Ubiquinol-8 [cytosol] -> H2O [cytosol] + Nitrite [cytosol] + Ubiquinone-8 [cytosol] + 2 H+ [extracellular space]. Nitrate reductase (Ubiquinol-8), encoded by WP_087206652.1 and WP_087206653.1 and WP_087206654.1 and WP_087212684.1.
- 2 H+ [cytosol] + Nitrate [cytosol] + Ubiquinol-8 [cytosol] -> H2O [cytosol] + Nitrite [cytosol] + Ubiquinone-8 [cytosol] + 2 H+ [periplasm]. Nitrate reductase (Ubiquinol-8) (periplasm), encoded by WP_087206652.1 and WP_087206653.1 and WP_087206654.1 and WP_087212684.1.
- H+ + NADPH + Ubiquinone -> NADP+ + Ubiquinol in the cytosol. QRr, encoded by WP_087205879.1.
- NADH [cytosol] + NADP+ [cytosol] + 2 H+ [extracellular space] -> 2 H+ [cytosol] + NAD+ [cytosol] + NADPH [cytosol]. NAD(P) transhydrogenase (EC 1.6.1.1), encoded by WP_087207704.1 and WP_087207706.1.
- NADH [cytosol] + NADP+ [cytosol] + 2 H+ [periplasm] -> 2 H+ [cytosol] + NAD+ [cytosol] + NADPH [cytosol]. NAD(P) transhydrogenase (periplasm) (EC 1.6.1.1), encoded by WP_087207704.1 and WP_087207706.1.
- H+ + NADPH + Oxidized thioredoxin -> NADP+ + Reduced thioredoxin in the cytosol. Thioredoxin reductase (NADPH) (EC 1.8.1.9), encoded by WP_087206261.1 or WP_087212307.1 or (WP_087206261.1 and WP_087211556.1).
- 2 H+ [cytosol] + 2 Ferricytochrome c [cytosol] + Ubiquinol [cytosol] -> 2 H+ [extracellular space] + 2 Ferrocytochrome c C42H53FeN8O6S2 [cytosol] + Ubiquinone [cytosol]. CYO1a, no gene assigned.
- 0.5 O2 + 2 Ferrocytochrome c C42H53FeN8O6S2 -> H2O + 2 Ferricytochrome c in the cytosol. CYO1b, encoded by WP_087206310.1 and WP_087206313.1 and WP_087206314.1 and WP_087206609.1.
- L-Lactate + Menaquinone 8 -> Menaquinol 8 + Pyruvate in the cytosol. L-Lactate dehydrogenase (menaquinone) (EC 1.1.2.3), encoded by WP_087213068.1.
- 2 H+ [cytosol] + Menaquinol 8 [cytosol] + Nitrate [cytosol] -> H2O [cytosol] + Menaquinone 8 [cytosol] + Nitrite [cytosol] + 2 H+ [extracellular space]. Nitrate reductase (Menaquinol-8), encoded by WP_087206652.1 and WP_087206653.1 and WP_087206654.1 and WP_087212684.1.
- 2 H+ [cytosol] + Menaquinol 8 [cytosol] + Nitrate [cytosol] -> H2O [cytosol] + Menaquinone 8 [cytosol] + Nitrite [cytosol] + 2 H+ [periplasm]. Nitrate reductase (Menaquinol-8) (periplasm), encoded by WP_087206652.1 and WP_087206653.1 and WP_087206654.1 and WP_087212684.1.

Genes: WP_087206310.1, WP_087206313.1, WP_087206314.1, WP_087206609.1, WP_087207731.1, WP_087207733.1, WP_087206376.1, WP_087213639.1, WP_087213068.1, WP_087207808.1, WP_087211051.1, WP_087206393.1, WP_087207704.1, WP_087207706.1, WP_087206652.1, WP_087206653.1, WP_087206654.1, WP_087212684.1, WP_087205879.1, WP_087206261.1, WP_087212307.1, WP_087211556.1

Subsystem: Oxidative Phosphorylation